# Metabolic pathways - Kaistella daneshvariae (part 1 of 5)
KEGG pathway kda01100
Organism: Kaistella daneshvariae (Prokaryotes > Bacteria > Bacteroidota > Kaistella)
Projected from a reference pathway through KEGG orthologs, so not all of it need apply to this organism.
Only part of this genome's gene assignments is listed here.
Class: Pathway map

## Fatty acid biosynthesis, elongation (module M00083, complete in this genome)
1) Acetyl-[acyl-carrier protein] + Malonyl-[acyl-carrier protein] <=> Acetoacetyl-[acp]. Acetyl-[acyl-carrier protein] + Malonyl-[acyl-carrier protein] <=> Acetoacetyl-[acp] + CO2 + Acyl-carrier protein (R04355, EC 2.3.1.179, 2.3.1.41). Catalysed by 3-oxoacyl-[acyl-carrier-protein] synthase I: EIB71_08835; 3-oxoacyl-[acyl-carrier-protein] synthase II: fabF (EIB71_05970).
2) Acetoacetyl-[acp] <=> (3R)-3-Hydroxybutanoyl-[acyl-carrier protein]. (3R)-3-Hydroxybutanoyl-[acyl-carrier protein] + NADP+ <=> Acetoacetyl-[acp] + NADPH + H+ (R04533, EC 1.1.1.100). Catalysed by 3-oxoacyl-[acyl-carrier protein] reductase: fabG (EIB71_04555), EIB71_09490.
3) (3R)-3-Hydroxybutanoyl-[acyl-carrier protein] <=> But-2-enoyl-[acyl-carrier protein]. (3R)-3-Hydroxybutanoyl-[acyl-carrier protein] <=> But-2-enoyl-[acyl-carrier protein] + H2O (R04428, EC 4.2.1.59). Catalysed by 3-hydroxyacyl-[acyl-carrier-protein] dehydratase: EIB71_08840; UDP-3-O-[3-hydroxymyristoyl] N-acetylglucosamine deacetylase / 3-hydroxyacyl-[acyl-carrier-protein] dehydratase: EIB71_02225.
4) But-2-enoyl-[acyl-carrier protein] <=> Butyryl-[acp]. Butyryl-[acp] + NAD+ <=> But-2-enoyl-[acyl-carrier protein] + NADH + H+ (R04429, EC 1.3.1.9). Catalysed by enoyl-[acyl-carrier protein] reductase I: EIB71_03775; enoyl-[acyl-carrier protein] reductase II: EIB71_07930. Alternatively: Butyryl-[acp] + NADP+ <=> But-2-enoyl-[acyl-carrier protein] + NADPH + H+ (R04430, EC 1.3.1.10, 1.3.1.104). Catalysed by enoyl-[acyl-carrier protein] reductase I: EIB71_03775; enoyl-[acyl-carrier protein] reductase III: EIB71_08845.
5) Butyryl-[acp] + Malonyl-[acyl-carrier protein] <=> 3-Oxohexanoyl-[acp]. Butyryl-[acp] + Malonyl-[acyl-carrier protein] <=> 3-Oxohexanoyl-[acp] + CO2 + Acyl-carrier protein (R04952, EC 2.3.1.179, 2.3.1.41). Catalysed by 3-oxoacyl-[acyl-carrier-protein] synthase I: EIB71_08835; 3-oxoacyl-[acyl-carrier-protein] synthase II: fabF.
6) 3-Oxohexanoyl-[acp] <=> (3R)-3-Hydroxyhexanoyl-[acyl-carrier protein]. (3R)-3-Hydroxyhexanoyl-[acyl-carrier protein] + NADP+ <=> 3-Oxohexanoyl-[acp] + NADPH + H+ (R04953, EC 1.1.1.100). Catalysed by 3-oxoacyl-[acyl-carrier protein] reductase: fabG, EIB71_09490.
7) (3R)-3-Hydroxyhexanoyl-[acyl-carrier protein] <=> trans-Hex-2-enoyl-[acp]. (3R)-3-Hydroxyhexanoyl-[acyl-carrier protein] <=> trans-Hex-2-enoyl-[acp] + H2O (R04954, EC 4.2.1.59). Catalysed by 3-hydroxyacyl-[acyl-carrier-protein] dehydratase: EIB71_08840; UDP-3-O-[3-hydroxymyristoyl] N-acetylglucosamine deacetylase / 3-hydroxyacyl-[acyl-carrier-protein] dehydratase: EIB71_02225.
8) trans-Hex-2-enoyl-[acp] <=> Hexanoyl-[acp]. Hexanoyl-[acp] + NAD+ <=> trans-Hex-2-enoyl-[acp] + NADH + H+ (R04955, EC 1.3.1.9). Catalysed by enoyl-[acyl-carrier protein] reductase I: EIB71_03775; enoyl-[acyl-carrier protein] reductase II: EIB71_07930. Alternatively: Hexanoyl-[acp] + NADP+ <=> trans-Hex-2-enoyl-[acp] + NADPH + H+ (R04956, EC 1.3.1.10, 1.3.1.104). Catalysed by enoyl-[acyl-carrier protein] reductase I: EIB71_03775; enoyl-[acyl-carrier protein] reductase III: EIB71_08845.
9) Hexanoyl-[acp] + Malonyl-[acyl-carrier protein] <=> 3-Oxooctanoyl-[acp]. Hexanoyl-[acp] + Malonyl-[acyl-carrier protein] <=> 3-Oxooctanoyl-[acp] + CO2 + Acyl-carrier protein (R04957, EC 2.3.1.179, 2.3.1.41). Catalysed by 3-oxoacyl-[acyl-carrier-protein] synthase I: EIB71_08835; 3-oxoacyl-[acyl-carrier-protein] synthase II: fabF.
10) 3-Oxooctanoyl-[acp] <=> (3R)-3-Hydroxyoctanoyl-[acyl-carrier protein]. (3R)-3-Hydroxyoctanoyl-[acyl-carrier protein] + NADP+ <=> 3-Oxooctanoyl-[acp] + NADPH + H+ (R04536, EC 1.1.1.100). Catalysed by 3-oxoacyl-[acyl-carrier protein] reductase: fabG, EIB71_09490.
11) (3R)-3-Hydroxyoctanoyl-[acyl-carrier protein] <=> trans-Oct-2-enoyl-[acp]. (3R)-3-Hydroxyoctanoyl-[acyl-carrier protein] <=> trans-Oct-2-enoyl-[acp] + H2O (R04537, EC 4.2.1.59). Catalysed by 3-hydroxyacyl-[acyl-carrier-protein] dehydratase: EIB71_08840; UDP-3-O-[3-hydroxymyristoyl] N-acetylglucosamine deacetylase / 3-hydroxyacyl-[acyl-carrier-protein] dehydratase: EIB71_02225.
12) trans-Oct-2-enoyl-[acp] <=> Octanoyl-[acp]. Octanoyl-[acp] + NAD+ <=> trans-Oct-2-enoyl-[acp] + NADH + H+ (R04958, EC 1.3.1.9). Catalysed by enoyl-[acyl-carrier protein] reductase I: EIB71_03775; enoyl-[acyl-carrier protein] reductase II: EIB71_07930. Alternatively: Octanoyl-[acp] + NADP+ <=> trans-Oct-2-enoyl-[acp] + NADPH + H+ (R04959, EC 1.3.1.10, 1.3.1.104). Catalysed by enoyl-[acyl-carrier protein] reductase I: EIB71_03775; enoyl-[acyl-carrier protein] reductase III: EIB71_08845.
13) Octanoyl-[acp] + Malonyl-[acyl-carrier protein] <=> 3-Oxodecanoyl-[acp]. Octanoyl-[acp] + Malonyl-[acyl-carrier protein] <=> 3-Oxodecanoyl-[acp] + CO2 + Acyl-carrier protein (R04960, EC 2.3.1.179, 2.3.1.41). Catalysed by 3-oxoacyl-[acyl-carrier-protein] synthase I: EIB71_08835; 3-oxoacyl-[acyl-carrier-protein] synthase II: fabF.
14) 3-Oxodecanoyl-[acp] <=> (3R)-3-Hydroxydecanoyl-[acyl-carrier protein]. (3R)-3-Hydroxydecanoyl-[acyl-carrier protein] + NADP+ <=> 3-Oxodecanoyl-[acp] + NADPH (R04534, EC 1.1.1.100). Catalysed by 3-oxoacyl-[acyl-carrier protein] reductase: fabG, EIB71_09490.
15) (3R)-3-Hydroxydecanoyl-[acyl-carrier protein] <=> trans-Dec-2-enoyl-[acp]. (3R)-3-Hydroxydecanoyl-[acyl-carrier protein] <=> trans-Dec-2-enoyl-[acp] + H2O (R04535, EC 4.2.1.59). Catalysed by 3-hydroxyacyl-[acyl-carrier-protein] dehydratase: EIB71_08840; UDP-3-O-[3-hydroxymyristoyl] N-acetylglucosamine deacetylase / 3-hydroxyacyl-[acyl-carrier-protein] dehydratase: EIB71_02225.
16) trans-Dec-2-enoyl-[acp] <=> Decanoyl-[acp]. Decanoyl-[acp] + NAD+ <=> trans-Dec-2-enoyl-[acp] + NADH + H+ (R04961, EC 1.3.1.9). Catalysed by enoyl-[acyl-carrier protein] reductase I: EIB71_03775; enoyl-[acyl-carrier protein] reductase II: EIB71_07930. Alternatively: Decanoyl-[acp] + NADP+ <=> trans-Dec-2-enoyl-[acp] + NADPH + H+ (R04962, EC 1.3.1.10, 1.3.1.104). Catalysed by enoyl-[acyl-carrier protein] reductase I: EIB71_03775; enoyl-[acyl-carrier protein] reductase III: EIB71_08845.
17) Decanoyl-[acp] + Malonyl-[acyl-carrier protein] <=> 3-Oxododecanoyl-[acp]. Decanoyl-[acp] + Malonyl-[acyl-carrier protein] <=> 3-Oxododecanoyl-[acp] + CO2 + Acyl-carrier protein (R04963, EC 2.3.1.179, 2.3.1.41). Catalysed by 3-oxoacyl-[acyl-carrier-protein] synthase I: EIB71_08835; 3-oxoacyl-[acyl-carrier-protein] synthase II: fabF.
18) 3-Oxododecanoyl-[acp] <=> (3R)-3-Hydroxydodecanoyl-[acyl-carrier protein]. (3R)-3-Hydroxydodecanoyl-[acyl-carrier protein] + NADP+ <=> 3-Oxododecanoyl-[acp] + NADPH + H+ (R04964, EC 1.1.1.100). Catalysed by 3-oxoacyl-[acyl-carrier protein] reductase: fabG, EIB71_09490.
19) (3R)-3-Hydroxydodecanoyl-[acyl-carrier protein] <=> trans-Dodec-2-enoyl-[acp]. (3R)-3-Hydroxydodecanoyl-[acyl-carrier protein] <=> trans-Dodec-2-enoyl-[acp] + H2O (R04965, EC 4.2.1.59). Catalysed by 3-hydroxyacyl-[acyl-carrier-protein] dehydratase: EIB71_08840; UDP-3-O-[3-hydroxymyristoyl] N-acetylglucosamine deacetylase / 3-hydroxyacyl-[acyl-carrier-protein] dehydratase: EIB71_02225.
20) trans-Dodec-2-enoyl-[acp] <=> Dodecanoyl-[acyl-carrier protein]. Dodecanoyl-[acyl-carrier protein] + NAD+ <=> trans-Dodec-2-enoyl-[acp] + NADH + H+ (R04724, EC 1.3.1.9). Catalysed by enoyl-[acyl-carrier protein] reductase I: EIB71_03775; enoyl-[acyl-carrier protein] reductase II: EIB71_07930. Alternatively: Dodecanoyl-[acyl-carrier protein] + NADP+ <=> trans-Dodec-2-enoyl-[acp] + NADPH + H+ (R04725, EC 1.3.1.10, 1.3.1.104). Catalysed by enoyl-[acyl-carrier protein] reductase I: EIB71_03775; enoyl-[acyl-carrier protein] reductase III: EIB71_08845.
21) Dodecanoyl-[acyl-carrier protein] + Malonyl-[acyl-carrier protein] <=> 3-Oxotetradecanoyl-[acp]. Dodecanoyl-[acyl-carrier protein] + Malonyl-[acyl-carrier protein] <=> 3-Oxotetradecanoyl-[acp] + CO2 + Acyl-carrier protein (R04726, EC 2.3.1.179, 2.3.1.41). Catalysed by 3-oxoacyl-[acyl-carrier-protein] synthase I: EIB71_08835; 3-oxoacyl-[acyl-carrier-protein] synthase II: fabF.
22) 3-Oxotetradecanoyl-[acp] <=> (3R)-3-Hydroxytetradecanoyl-[acyl-carrier protein]. (3R)-3-Hydroxytetradecanoyl-[acyl-carrier protein] + NADP+ <=> 3-Oxotetradecanoyl-[acp] + NADPH + H+ (R04566, EC 1.1.1.100). Catalysed by 3-oxoacyl-[acyl-carrier protein] reductase: fabG, EIB71_09490.
23) (3R)-3-Hydroxytetradecanoyl-[acyl-carrier protein] <=> trans-Tetradec-2-enoyl-[acp]. (3R)-3-Hydroxytetradecanoyl-[acyl-carrier protein] <=> trans-Tetradec-2-enoyl-[acp] + H2O (R04568, EC 4.2.1.59). Catalysed by 3-hydroxyacyl-[acyl-carrier-protein] dehydratase: EIB71_08840; UDP-3-O-[3-hydroxymyristoyl] N-acetylglucosamine deacetylase / 3-hydroxyacyl-[acyl-carrier-protein] dehydratase: EIB71_02225.
24) trans-Tetradec-2-enoyl-[acp] <=> Tetradecanoyl-[acp]. Tetradecanoyl-[acp] + NAD+ <=> trans-Tetradec-2-enoyl-[acp] + NADH + H+ (R04966, EC 1.3.1.9). Catalysed by enoyl-[acyl-carrier protein] reductase I: EIB71_03775; enoyl-[acyl-carrier protein] reductase II: EIB71_07930. Alternatively: Tetradecanoyl-[acp] + NADP+ <=> trans-Tetradec-2-enoyl-[acp] + NADPH + H+ (R04967, EC 1.3.1.10, 1.3.1.104). Catalysed by enoyl-[acyl-carrier protein] reductase I: EIB71_03775; enoyl-[acyl-carrier protein] reductase III: EIB71_08845.
25) Tetradecanoyl-[acp] + Malonyl-[acyl-carrier protein] <=> 3-Oxohexadecanoyl-[acp]. Tetradecanoyl-[acp] + Malonyl-[acyl-carrier protein] <=> 3-Oxohexadecanoyl-[acp] + CO2 + Acyl-carrier protein (R04968, EC 2.3.1.179, 2.3.1.41). Catalysed by 3-oxoacyl-[acyl-carrier-protein] synthase I: EIB71_08835; 3-oxoacyl-[acyl-carrier-protein] synthase II: fabF.
26) 3-Oxohexadecanoyl-[acp] <=> (3R)-3-Hydroxypalmitoyl-[acyl-carrier protein]. (3R)-3-Hydroxypalmitoyl-[acyl-carrier protein] + NADP+ <=> 3-Oxohexadecanoyl-[acp] + NADPH + H+ (R04543, EC 1.1.1.100). Catalysed by 3-oxoacyl-[acyl-carrier protein] reductase: fabG, EIB71_09490.
27) (3R)-3-Hydroxypalmitoyl-[acyl-carrier protein] <=> trans-Hexadec-2-enoyl-[acp]. (3R)-3-Hydroxypalmitoyl-[acyl-carrier protein] <=> trans-Hexadec-2-enoyl-[acp] + H2O (R04544, EC 4.2.1.59). Catalysed by 3-hydroxyacyl-[acyl-carrier-protein] dehydratase: EIB71_08840; UDP-3-O-[3-hydroxymyristoyl] N-acetylglucosamine deacetylase / 3-hydroxyacyl-[acyl-carrier-protein] dehydratase: EIB71_02225.
28) trans-Hexadec-2-enoyl-[acp] <=> Hexadecanoyl-[acp]. Hexadecanoyl-[acp] + NAD+ <=> trans-Hexadec-2-enoyl-[acp] + NADH + H+ (R04969, EC 1.3.1.9). Catalysed by enoyl-[acyl-carrier protein] reductase I: EIB71_03775; enoyl-[acyl-carrier protein] reductase II: EIB71_07930. Alternatively: Hexadecanoyl-[acp] + NADP+ <=> trans-Hexadec-2-enoyl-[acp] + NADPH + H+ (R04970, EC 1.3.1.10, 1.3.1.104). Catalysed by enoyl-[acyl-carrier protein] reductase I: EIB71_03775; enoyl-[acyl-carrier protein] reductase III: EIB71_08845.

## Pentose phosphate pathway (Pentose phosphate cycle) (module M00004, complete in this genome)
1) beta-D-Glucose 6-phosphate <=> D-Glucono-1,5-lactone 6-phosphate. beta-D-Glucose 6-phosphate + NADP+ <=> D-Glucono-1,5-lactone 6-phosphate + NADPH + H+ (R02736, EC 1.1.1.363, 1.1.1.49). Catalysed by glucose-6-phosphate 1-dehydrogenase: zwf (EIB71_01465). Alternatively: beta-D-Glucose 6-phosphate + NAD+ <=> D-Glucono-1,5-lactone 6-phosphate + NADH + H+ (R10907, EC 1.1.1.363). Catalysed by glucose-6-phosphate 1-dehydrogenase: zwf.
2) D-Glucono-1,5-lactone 6-phosphate <=> 6-Phospho-D-gluconate. D-Glucono-1,5-lactone 6-phosphate + H2O <=> 6-Phospho-D-gluconate (R02035, EC 3.1.1.31). Catalysed by 6-phosphogluconolactonase: pgl (EIB71_01460).
3) 6-Phospho-D-gluconate <=> D-Ribulose 5-phosphate. 6-Phospho-D-gluconate + NADP+ <=> D-Ribulose 5-phosphate + CO2 + NADPH + H+ (R01528, EC 1.1.1.44). Catalysed by 6-phosphogluconate dehydrogenase: gndA (EIB71_01470). Alternatively: 6-Phospho-D-gluconate + NAD+ <=> D-Ribulose 5-phosphate + CO2 + NADH + H+ (R10221, EC 1.1.1.343). Catalysed by 6-phosphogluconate dehydrogenase: gndA.
4) D-Ribulose 5-phosphate <=> D-Xylulose 5-phosphate (R01529, EC 5.1.3.1). Catalysed by ribulose-phosphate 3-epimerase: EIB71_10100.
5) From the product of step 3: D-Ribulose 5-phosphate <=> D-Ribose 5-phosphate. D-Ribose 5-phosphate <=> D-Ribulose 5-phosphate (R01056, EC 5.3.1.6). Catalysed by ribose 5-phosphate isomerase B: rpiB (EIB71_04610).
6) D-Ribose 5-phosphate + D-Xylulose 5-phosphate <=> Sedoheptulose 7-phosphate + D-Glyceraldehyde 3-phosphate. Sedoheptulose 7-phosphate + D-Glyceraldehyde 3-phosphate <=> D-Ribose 5-phosphate + D-Xylulose 5-phosphate (R01641, EC 2.2.1.1). Catalysed by transketolase: EIB71_01385, EIB71_01390, tkt (EIB71_01475).
7) Sedoheptulose 7-phosphate + D-Glyceraldehyde 3-phosphate <=> D-Erythrose 4-phosphate + D-Fructose 6-phosphate (R08575, EC 2.2.1.2). Catalysed by transaldolase: fsa (EIB71_08825).
8) D-Erythrose 4-phosphate + D-Xylulose 5-phosphate <=> D-Fructose 6-phosphate + D-Glyceraldehyde 3-phosphate. D-Fructose 6-phosphate + D-Glyceraldehyde 3-phosphate <=> D-Erythrose 4-phosphate + D-Xylulose 5-phosphate (R01067, EC 2.2.1.1). Catalysed by transketolase: EIB71_01385, EIB71_01390, tkt.
9) D-Fructose 6-phosphate <=> alpha-D-Glucose 6-phosphate. alpha-D-Glucose 6-phosphate <=> D-Fructose 6-phosphate (R13199, EC 5.3.1.9). Catalysed by glucose-6-phosphate isomerase: EIB71_05365.
10) alpha-D-Glucose 6-phosphate <=> beta-D-Glucose 6-phosphate (R02739, EC 5.3.1.9). Catalysed by glucose-6-phosphate isomerase: EIB71_05365.

## De novo purine biosynthesis, PRPP + glutamine => IMP (module M00048, complete in this genome)
1) 5-Phospho-alpha-D-ribose 1-diphosphate + L-Glutamine <=> 5-Phosphoribosylamine. 5-Phosphoribosylamine + Diphosphate + L-Glutamate <=> L-Glutamine + 5-Phospho-alpha-D-ribose 1-diphosphate + H2O (R01072, EC 2.4.2.14). Catalysed by amidophosphoribosyltransferase: EIB71_00515.
2) 5-Phosphoribosylamine <=> 5'-Phosphoribosylglycinamide. ATP + 5-Phosphoribosylamine + Glycine <=> ADP + Orthophosphate + 5'-Phosphoribosylglycinamide (R04144, EC 6.3.4.13). Catalysed by phosphoribosylamine---glycine ligase: purD (EIB71_01055).
3) 5'-Phosphoribosylglycinamide <=> 5'-Phosphoribosyl-N-formylglycinamide. 10-Formyltetrahydrofolate + 5'-Phosphoribosylglycinamide <=> Tetrahydrofolate + 5'-Phosphoribosyl-N-formylglycinamide (R04325, EC 2.1.2.2). Catalysed by phosphoribosylglycinamide formyltransferase 1: purN (EIB71_01070).
4) 5'-Phosphoribosyl-N-formylglycinamide <=> 2-(Formamido)-N1-(5'-phosphoribosyl)acetamidine. ATP + 5'-Phosphoribosyl-N-formylglycinamide + L-Glutamine + H2O <=> ADP + Orthophosphate + 2-(Formamido)-N1-(5'-phosphoribosyl)acetamidine + L-Glutamate (R04463, EC 6.3.5.3). Catalysed by phosphoribosylformylglycinamidine synthase: EIB71_00535.
5) 2-(Formamido)-N1-(5'-phosphoribosyl)acetamidine <=> Aminoimidazole ribotide. ATP + 2-(Formamido)-N1-(5'-phosphoribosyl)acetamidine <=> ADP + Orthophosphate + Aminoimidazole ribotide (R04208, EC 6.3.3.1). Catalysed by phosphoribosylformylglycinamidine cyclo-ligase: EIB71_01075.
6) Aminoimidazole ribotide <=> 5-Carboxyamino-1-(5-phospho-D-ribosyl)imidazole. ATP + Aminoimidazole ribotide + HCO3- <=> ADP + Orthophosphate + 5-Carboxyamino-1-(5-phospho-D-ribosyl)imidazole (R07404, EC 6.3.4.18). Catalysed by 5-(carboxyamino)imidazole ribonucleotide synthase: EIB71_07635.
7) 5-Carboxyamino-1-(5-phospho-D-ribosyl)imidazole <=> 1-(5-Phospho-D-ribosyl)-5-amino-4-imidazolecarboxylate (R07405, EC 5.4.99.18). Catalysed by 5-(carboxyamino)imidazole ribonucleotide mutase: purE (EIB71_07655).
8) 1-(5-Phospho-D-ribosyl)-5-amino-4-imidazolecarboxylate <=> 1-(5'-Phosphoribosyl)-5-amino-4-(N-succinocarboxamide)-imidazole. ATP + 1-(5-Phospho-D-ribosyl)-5-amino-4-imidazolecarboxylate + L-Aspartate <=> ADP + Orthophosphate + 1-(5'-Phosphoribosyl)-5-amino-4-(N-succinocarboxamide)-imidazole (R04591, EC 6.3.2.6). Catalysed by phosphoribosylaminoimidazole-succinocarboxamide synthase: EIB71_00520.
9) 1-(5'-Phosphoribosyl)-5-amino-4-(N-succinocarboxamide)-imidazole <=> 1-(5'-Phosphoribosyl)-5-amino-4-imidazolecarboxamide. 1-(5'-Phosphoribosyl)-5-amino-4-(N-succinocarboxamide)-imidazole <=> Fumarate + 1-(5'-Phosphoribosyl)-5-amino-4-imidazolecarboxamide (R04559, EC 4.3.2.2). Catalysed by adenylosuccinate lyase: EIB71_00540.
10) 1-(5'-Phosphoribosyl)-5-amino-4-imidazolecarboxamide <=> 1-(5'-Phosphoribosyl)-5-formamido-4-imidazolecarboxamide. 10-Formyltetrahydrofolate + 1-(5'-Phosphoribosyl)-5-amino-4-imidazolecarboxamide <=> Tetrahydrofolate + 1-(5'-Phosphoribosyl)-5-formamido-4-imidazolecarboxamide (R04560, EC 2.1.2.3). Catalysed by phosphoribosylaminoimidazolecarboxamide formyltransferase / IMP cyclohydrolase: purH (EIB71_01060).
11) 1-(5'-Phosphoribosyl)-5-formamido-4-imidazolecarboxamide <=> IMP. IMP + H2O <=> 1-(5'-Phosphoribosyl)-5-formamido-4-imidazolecarboxamide (R01127, EC 3.5.4.10). Catalysed by phosphoribosylaminoimidazolecarboxamide formyltransferase / IMP cyclohydrolase: purH.

## Glycolysis (Embden-Meyerhof pathway), glucose => pyruvate (module M00001, complete in this genome)
1) alpha-D-Glucose <=> alpha-D-Glucose 6-phosphate. ATP + alpha-D-Glucose <=> ADP + alpha-D-Glucose 6-phosphate (R01786, EC 2.7.1.2). Catalysed by glucokinase: EIB71_09665; glucokinase: EIB71_04280.
2) alpha-D-Glucose 6-phosphate <=> D-Fructose 6-phosphate. Reaction R13199 (EIB71_05365), as in step 9 of module M00004.
3) D-Fructose 6-phosphate <=> D-Fructose 1,6-bisphosphate. ATP + D-Fructose 6-phosphate <=> ADP + D-Fructose 1,6-bisphosphate (R00756, EC 2.7.1.11). Catalysed by 6-phosphofructokinase 1: pfkA (EIB71_08130).
4) D-Fructose 1,6-bisphosphate <=> Glycerone phosphate + D-Glyceraldehyde 3-phosphate (R01068, EC 4.1.2.13). Catalysed by fructose-bisphosphate aldolase, class II: EIB71_04130.
5) Glycerone phosphate <=> D-Glyceraldehyde 3-phosphate. D-Glyceraldehyde 3-phosphate <=> Glycerone phosphate (R01015, EC 5.3.1.1). Catalysed by triosephosphate isomerase (TIM): EIB71_09720.
6) D-Glyceraldehyde 3-phosphate <=> 3-Phospho-D-glyceroyl phosphate. D-Glyceraldehyde 3-phosphate + Orthophosphate + NAD+ <=> 3-Phospho-D-glyceroyl phosphate + NADH + H+ (R01061, EC 1.2.1.12). Catalysed by glyceraldehyde 3-phosphate dehydrogenase (phosphorylating): gap (EIB71_08125).
7) 3-Phospho-D-glyceroyl phosphate <=> 3-Phospho-D-glycerate. ATP + 3-Phospho-D-glycerate <=> ADP + 3-Phospho-D-glyceroyl phosphate (R01512, EC 2.7.2.3). Catalysed by phosphoglycerate kinase: EIB71_04605.
8) 3-Phospho-D-glycerate <=> 2-Phospho-D-glycerate. 2-Phospho-D-glycerate <=> 3-Phospho-D-glycerate (R01518, EC 5.4.2.12). Catalysed by 2,3-bisphosphoglycerate-independent phosphoglycerate mutase: EIB71_10240.
9) 2-Phospho-D-glycerate <=> Phosphoenolpyruvate. 2-Phospho-D-glycerate <=> Phosphoenolpyruvate + H2O (R00658, EC 4.2.1.11). Catalysed by enolase 1/2/3: EIB71_06400.
10) Phosphoenolpyruvate <=> Pyruvate. ATP + Pyruvate <=> ADP + Phosphoenolpyruvate (R00200, EC 2.7.1.40). Catalysed by pyruvate kinase: pyk (EIB71_05955).

## Deoxyribonucleotide biosynthesis, ADP/GDP/CDP/UDP => dATP/dGTP/dCTP/dUTP (module M00053, complete in this genome)
1) ADP <=> dADP. dADP + Thioredoxin disulfide + H2O <=> Thioredoxin + ADP (R02017, EC 1.17.4.1). Catalysed by ribonucleoside-diphosphate reductase alpha chain: EIB71_01770, EIB71_10845; ribonucleoside-diphosphate reductase beta chain: EIB71_01780.
2) dADP <=> dATP. ATP + dADP <=> ADP + dATP (R01137, EC 2.7.4.6). Catalysed by nucleoside-diphosphate kinase: EIB71_10095.
3) New starting compound: GDP <=> dGDP. dGDP + Thioredoxin disulfide + H2O <=> GDP + Thioredoxin (R02019, EC 1.17.4.1). Catalysed by ribonucleoside-diphosphate reductase alpha chain: EIB71_01770, EIB71_10845; ribonucleoside-diphosphate reductase beta chain: EIB71_01780.
4) dGDP <=> dGTP. ATP + dGDP <=> ADP + dGTP (R01857, EC 2.7.4.6). Catalysed by nucleoside-diphosphate kinase: EIB71_10095.
5) New starting compound: CDP <=> dCDP. dCDP + Thioredoxin disulfide + H2O <=> Thioredoxin + CDP (R02024, EC 1.17.4.1). Catalysed by ribonucleoside-diphosphate reductase alpha chain: EIB71_01770, EIB71_10845; ribonucleoside-diphosphate reductase beta chain: EIB71_01780.
6) dCDP <=> dCTP. ATP + dCDP <=> ADP + dCTP (R02326, EC 2.7.4.6). Catalysed by nucleoside-diphosphate kinase: EIB71_10095.
7) New starting compound: UDP <=> dUDP. dUDP + Thioredoxin disulfide + H2O <=> Thioredoxin + UDP (R02018, EC 1.17.4.1). Catalysed by ribonucleoside-diphosphate reductase alpha chain: EIB71_01770, EIB71_10845; ribonucleoside-diphosphate reductase beta chain: EIB71_01780.
8) dUDP <=> dUTP. ATP + dUDP <=> ADP + dUTP (R02331, EC 2.7.4.6). Catalysed by nucleoside-diphosphate kinase: EIB71_10095.

## Gluconeogenesis, oxaloacetate => fructose-6P (module M00003, complete in this genome)
1) Oxaloacetate <=> Phosphoenolpyruvate. ATP + Oxaloacetate <=> ADP + Phosphoenolpyruvate + CO2 (R00341, EC 4.1.1.49). Catalysed by phosphoenolpyruvate carboxykinase (ATP): pckA (EIB71_03385).
2) Phosphoenolpyruvate <=> 2-Phospho-D-glycerate. Reaction R00658 (EIB71_06400), as in step 9 of module M00001.
3) 2-Phospho-D-glycerate <=> 3-Phospho-D-glycerate. Reaction R01518 (EIB71_10240), as in step 8 of module M00001.
4) 3-Phospho-D-glycerate <=> 3-Phospho-D-glyceroyl phosphate. Reaction R01512 (EIB71_04605), as in step 7 of module M00001.
5) 3-Phospho-D-glyceroyl phosphate <=> D-Glyceraldehyde 3-phosphate. Reaction R01061 (gap), as in step 6 of module M00001.
6) D-Glyceraldehyde 3-phosphate <=> Glycerone phosphate. Reaction R01015 (EIB71_09720), as in step 5 of module M00001.
7) Glycerone phosphate + D-Glyceraldehyde 3-phosphate <=> D-Fructose 1,6-bisphosphate. Reaction R01068 (EIB71_04130), as in step 4 of module M00001.
8) D-Fructose 1,6-bisphosphate <=> D-Fructose 6-phosphate. D-Fructose 1,6-bisphosphate + H2O <=> D-Fructose 6-phosphate + Orthophosphate (R00762, EC 3.1.3.11). Catalysed by fructose-1,6-bisphosphatase I: EIB71_02145.

## Citrate cycle, first carbon oxidation, oxaloacetate => 2-oxoglutarate (module M00010, complete in this genome)
1) Oxaloacetate + Acetyl-CoA <=> Citrate. Citrate + CoA <=> Acetyl-CoA + H2O + Oxaloacetate (R00351, EC 2.3.3.1). Catalysed by citrate synthase: EIB71_06405.
2) Citrate <=> Isocitrate. Citrate <=> cis-Aconitate + H2O (R01325, EC 4.2.1.3). Catalysed by aconitate hydratase: EIB71_05530, acnA (EIB71_10800). Then: Isocitrate <=> cis-Aconitate + H2O (R01900, EC 4.2.1.3). Catalysed by aconitate hydratase: EIB71_05530, acnA. Alternatively: Citrate <=> Isocitrate (R01324, EC 4.2.1.3). Catalysed by aconitate hydratase: EIB71_05530, acnA.
3) Isocitrate <=> 2-Oxoglutarate. Isocitrate + NADP+ <=> Oxalosuccinate + NADPH + H+ (R01899, EC 1.1.1.42). Catalysed by isocitrate dehydrogenase: EIB71_11060. Then: Oxalosuccinate <=> 2-Oxoglutarate + CO2 (R00268, EC 1.1.1.42). Catalysed by isocitrate dehydrogenase: EIB71_11060. Alternatively: Isocitrate + NADP+ <=> 2-Oxoglutarate + CO2 + NADPH + H+ (R00267, EC 1.1.1.42). Catalysed by isocitrate dehydrogenase: EIB71_11060.

## Tryptophan biosynthesis, chorismate => tryptophan (module M00023, complete in this genome)
1) Chorismate <=> Anthranilate. Chorismate + Ammonia <=> Anthranilate + Pyruvate + H2O (R00985, EC 4.1.3.27). Catalysed by anthranilate synthase component I: EIB71_09550; anthranilate synthase component II: EIB71_09560. Alternatively: Chorismate + L-Glutamine <=> Anthranilate + Pyruvate + L-Glutamate (R00986, EC 4.1.3.27). Catalysed by anthranilate synthase component I: EIB71_09550; anthranilate synthase component II: EIB71_09560.
2) Anthranilate <=> N-(5-Phospho-D-ribosyl)anthranilate. N-(5-Phospho-D-ribosyl)anthranilate + Diphosphate <=> Anthranilate + 5-Phospho-alpha-D-ribose 1-diphosphate (R01073, EC 2.4.2.18). Catalysed by anthranilate phosphoribosyltransferase: trpD (EIB71_09565).
3) N-(5-Phospho-D-ribosyl)anthranilate <=> 1-(2-Carboxyphenylamino)-1-deoxy-D-ribulose 5-phosphate (R03509, EC 5.3.1.24). Catalysed by phosphoribosylanthranilate isomerase: EIB71_09575.
4) 1-(2-Carboxyphenylamino)-1-deoxy-D-ribulose 5-phosphate <=> Indoleglycerol phosphate. 1-(2-Carboxyphenylamino)-1-deoxy-D-ribulose 5-phosphate <=> Indoleglycerol phosphate + CO2 + H2O (R03508, EC 4.1.1.48). Catalysed by indole-3-glycerol phosphate synthase: trpC (EIB71_09570).
5) Indoleglycerol phosphate <=> L-Tryptophan. L-Serine + Indoleglycerol phosphate <=> L-Tryptophan + D-Glyceraldehyde 3-phosphate + H2O (R02722, EC 4.2.1.20). Catalysed by tryptophan synthase alpha chain: EIB71_09585; tryptophan synthase beta chain: trpB (EIB71_09580).

## Citrate cycle, second carbon oxidation, 2-oxoglutarate => oxaloacetate (module M00011, complete in this genome)
1) 2-Oxoglutarate + Enzyme N6-(lipoyl)lysine => [Dihydrolipoyllysine-residue succinyltransferase] S-succinyldihydrolipoyllysine. 2-Oxoglutarate + Thiamin diphosphate <=> 3-Carboxy-1-hydroxypropyl-ThPP + CO2 (R00621, EC 1.2.4.2). Catalysed by 2-oxoglutarate dehydrogenase E1 component: EIB71_00590. Then: 3-Carboxy-1-hydroxypropyl-ThPP + Enzyme N6-(lipoyl)lysine <=> [Dihydrolipoyllysine-residue succinyltransferase] S-succinyldihydrolipoyllysine + Thiamin diphosphate (R03316, EC 1.2.4.2). Catalysed by 2-oxoglutarate dehydrogenase E1 component: EIB71_00590. Alternatively: 2-Oxoglutarate + Enzyme N6-(lipoyl)lysine <=> [Dihydrolipoyllysine-residue succinyltransferase] S-succinyldihydrolipoyllysine + CO2 (R01700, EC 1.2.4.2). Catalysed by 2-oxoglutarate dehydrogenase E1 component: EIB71_00590.
2) [Dihydrolipoyllysine-residue succinyltransferase] S-succinyldihydrolipoyllysine => Succinyl-CoA + Enzyme N6-(dihydrolipoyl)lysine. Succinyl-CoA + Enzyme N6-(dihydrolipoyl)lysine <=> CoA + [Dihydrolipoyllysine-residue succinyltransferase] S-succinyldihydrolipoyllysine (R02570, EC 2.3.1.61). Catalysed by 2-oxoglutarate dehydrogenase E2 component (dihydrolipoamide succinyltransferase): odhB (EIB71_00585), EIB71_09600.
3) Enzyme N6-(dihydrolipoyl)lysine <=> Enzyme N6-(lipoyl)lysine. Enzyme N6-(dihydrolipoyl)lysine + NAD+ <=> Enzyme N6-(lipoyl)lysine + NADH + H+ (R07618, EC 1.8.1.4). Catalysed by dihydrolipoyl dehydrogenase: lpdA (EIB71_09000), lpdA (EIB71_10835).
4) Succinyl-CoA <=> Succinate. ATP + Succinate + CoA <=> ADP + Orthophosphate + Succinyl-CoA (R00405, EC 6.2.1.5). Catalysed by succinyl-CoA synthetase alpha subunit: sucD (EIB71_02205); succinyl-CoA synthetase beta subunit: EIB71_06035.
5) Succinate <=> Fumarate. Quinone + Succinate <=> Hydroquinone + Fumarate (R02164, EC 1.3.5.1). Catalysed by succinate dehydrogenase flavoprotein subunit: EIB71_06485; succinate dehydrogenase iron-sulfur subunit: EIB71_06490.
6) Fumarate <=> (S)-Malate. (S)-Malate <=> Fumarate + H2O (R01082, EC 4.2.1.2). Catalysed by fumarate hydratase, class II: fumC (EIB71_05095).
7) (S)-Malate <=> Oxaloacetate. (S)-Malate + NAD+ <=> Oxaloacetate + NADH + H+ (R00342, EC 1.1.1.37). Catalysed by malate dehydrogenase: EIB71_07300. Alternatively: (S)-Malate + Quinone <=> Oxaloacetate + Hydroquinone (R00361, EC 1.1.5.4). Catalysed by malate dehydrogenase (quinone): mqo (EIB71_08650).

## Glyoxylate cycle (module M00012, complete in this genome)
1) Acetyl-CoA + Oxaloacetate <=> Citrate. Reaction R00351 (EIB71_06405), as in step 1 of module M00010.
2) Citrate <=> cis-Aconitate. Reaction R01325 (EIB71_05530, acnA), as in step 2 of module M00010.
3) cis-Aconitate <=> Isocitrate. Reaction R01900 (EIB71_05530, acnA), as in step 2 of module M00010.
4) Isocitrate <=> Glyoxylate. Isocitrate <=> Succinate + Glyoxylate (R00479, EC 4.1.3.1). Catalysed by isocitrate/methylisocitrate lyase: aceA (EIB71_08080).
5) Acetyl-CoA + Glyoxylate <=> (S)-Malate. (S)-Malate + CoA <=> Acetyl-CoA + H2O + Glyoxylate (R00472, EC 2.3.3.9). Catalysed by malate synthase: aceB (EIB71_08075).
6) (S)-Malate <=> Oxaloacetate. Reaction R00342 (EIB71_07300), as in step 7 of module M00011.

## Lycopene biosynthesis, geranylgeranyl-PP => lycopene (module M00097, complete in this genome)
1) Geranylgeranyl diphosphate <=> Prephytoene diphosphate. 2 Geranylgeranyl diphosphate <=> Diphosphate + Prephytoene diphosphate (R02065, EC 2.5.1.32). Catalysed by 15-cis-phytoene synthase: EIB71_09470.
2) Prephytoene diphosphate <=> 15-cis-Phytoene. Prephytoene diphosphate <=> Diphosphate + 15-cis-Phytoene (R04218, EC 2.5.1.32). Catalysed by 15-cis-phytoene synthase: EIB71_09470.
3) 15-cis-Phytoene <=> 15,9'-dicis-Phytofluene. Reaction R09653.
4) 15,9'-dicis-Phytofluene <=> 9,15,9'-tricis-zeta-Carotene. Reaction R09654.
5) 9,15,9'-tricis-zeta-Carotene <=> 9,9'-dicis-zeta-Carotene. Reaction R09655.
6) 9,9'-dicis-zeta-Carotene <=> 7,9,9'-tricis-Neurosporene. Reaction R09656.
7) 7,9,9'-tricis-Neurosporene <=> 7,9,7',9'-tetracis-Lycopene. Reaction R09658.
8) 7,9,7',9'-tetracis-Lycopene <=> Lycopene. Reaction R07512.
9) From the product of step 2: 15-cis-Phytoene <=> all-trans-Phytofluene. 15-cis-Phytoene + Acceptor <=> all-trans-Phytofluene + Reduced acceptor (R09692, EC 1.3.99.28, 1.3.99.29, 1.3.99.31). Catalysed by phytoene desaturase: crtI (EIB71_09475).
10) all-trans-Phytofluene <=> all-trans-zeta-Carotene. all-trans-Phytofluene + Acceptor <=> all-trans-zeta-Carotene + Reduced acceptor (R04787, EC 1.3.99.28, 1.3.99.29, 1.3.99.31). Catalysed by phytoene desaturase: crtI.
11) all-trans-zeta-Carotene <=> all-trans-Neurosporene. all-trans-zeta-Carotene + Reduced acceptor + Oxygen <=> all-trans-Neurosporene + 2 H2O + Acceptor (R04798, EC 1.3.99.26, 1.3.99.28, 1.3.99.31). Catalysed by phytoene desaturase: crtI.
12) all-trans-Neurosporene <=> Lycopene. all-trans-Neurosporene + Reduced acceptor + Oxygen <=> Lycopene + Acceptor + 2 H2O (R04800, EC 1.3.99.26, 1.3.99.31). Catalysed by phytoene desaturase: crtI.

## Guanine ribonucleotide biosynthesis, IMP => GDP,GTP (module M00050, complete in this genome)
1) IMP <=> Xanthosine 5'-phosphate. IMP + NAD+ + H2O <=> Xanthosine 5'-phosphate + NADH + H+ (R01130, EC 1.1.1.205). Catalysed by IMP dehydrogenase: guaB (EIB71_06615).
2) Xanthosine 5'-phosphate <=> GMP. ATP + Xanthosine 5'-phosphate + Ammonia <=> AMP + Diphosphate + GMP (R01230, EC 6.3.5.2). Catalysed by GMP synthase (glutamine-hydrolysing): EIB71_01050. Alternatively: ATP + Xanthosine 5'-phosphate + L-Glutamine + H2O <=> AMP + Diphosphate + GMP + L-Glutamate (R01231, EC 6.3.5.2). Catalysed by GMP synthase (glutamine-hydrolysing): EIB71_01050.
3) GMP <=> GDP. ATP + GMP <=> ADP + GDP (R00332, EC 2.7.4.8). Catalysed by guanylate kinase: EIB71_02720.
4) GDP <=> GTP. ATP + GDP <=> ADP + GTP (R00330, EC 2.7.4.6). Catalysed by nucleoside-diphosphate kinase: EIB71_10095.

## Pyrimidine ribonucleotide biosynthesis, UMP => UDP/UTP,CDP/CTP (module M00052, complete in this genome)
1) UMP <=> UDP. ATP + UMP <=> ADP + UDP (R00158, EC 2.7.4.22). Catalysed by uridylate kinase: EIB71_10515.
2) UDP <=> UTP. ATP + UDP <=> ADP + UTP (R00156, EC 2.7.4.6). Catalysed by nucleoside-diphosphate kinase: EIB71_10095.
3) UTP <=> CTP. ATP + UTP + Ammonia <=> ADP + Orthophosphate + CTP (R00571, EC 6.3.4.2). Catalysed by CTP synthase: EIB71_05910. Alternatively: ATP + UTP + L-Glutamine + H2O <=> ADP + Orthophosphate + CTP + L-Glutamate (R00573, EC 6.3.4.2). Catalysed by CTP synthase: EIB71_05910.
4) CTP <=> CDP. ATP + CDP <=> ADP + CTP (R00570, EC 2.7.4.6). Catalysed by nucleoside-diphosphate kinase: EIB71_10095.

## NAD biosynthesis, aspartate => quinolinate => NAD (module M00115, complete in this genome)
1) L-Aspartate <=> Iminoaspartate. L-Aspartate + Oxygen <=> Iminoaspartate + Hydrogen peroxide (R00481, EC 1.4.3.16). Catalysed by L-aspartate oxidase: nadB (EIB71_03595).
2) Iminoaspartate <=> Quinolinate. Quinolinate + 2 H2O + Orthophosphate <=> Iminoaspartate + Glycerone phosphate (R04292, EC 2.5.1.72). Catalysed by quinolinate synthase: nadA (EIB71_02730).
3) Quinolinate <=> Nicotinate D-ribonucleotide. Nicotinate D-ribonucleotide + Diphosphate + CO2 <=> Quinolinate + 5-Phospho-alpha-D-ribose 1-diphosphate (R03348, EC 2.4.2.19). Catalysed by nicotinate-nucleotide pyrophosphorylase (carboxylating): nadC (EIB71_03600).
4) Nicotinate D-ribonucleotide <=> Deamino-NAD+. ATP + Nicotinate D-ribonucleotide <=> Diphosphate + Deamino-NAD+ (R03005, EC 2.7.7.18). Catalysed by nicotinate-nucleotide adenylyltransferase: EIB71_03215.
5) Deamino-NAD+ <=> NAD+. ATP + Deamino-NAD+ + Ammonia <=> AMP + Diphosphate + NAD+ (R00189, EC 6.3.1.5). Catalysed by NAD+ synthase: nadE (EIB71_07510).

## Adenine ribonucleotide biosynthesis, IMP => ADP,ATP (module M00049, complete in this genome)
1) IMP <=> N6-(1,2-Dicarboxyethyl)-AMP. GTP + IMP + L-Aspartate <=> GDP + Orthophosphate + N6-(1,2-Dicarboxyethyl)-AMP (R01135, EC 6.3.4.4). Catalysed by adenylosuccinate synthase: EIB71_00695.
2) N6-(1,2-Dicarboxyethyl)-AMP <=> AMP. N6-(1,2-Dicarboxyethyl)-AMP <=> Fumarate + AMP (R01083, EC 4.3.2.2). Catalysed by adenylosuccinate lyase: EIB71_00540.
3) AMP <=> ADP. ATP + AMP <=> 2 ADP (R00127, EC 2.7.4.3). Catalysed by adenylate kinase: EIB71_00705.
4) ADP <=> ATP. ATP + NDP <=> ADP + Nucleoside triphosphate (R00331, EC 2.7.4.6). Catalysed by nucleoside-diphosphate kinase: EIB71_10095.

## CMP-KDO biosynthesis, ribulose-5P => CMP-KDO (module M00063, complete in this genome)
1) D-Ribulose 5-phosphate <=> D-Arabinose 5-phosphate. D-Arabinose 5-phosphate <=> D-Ribulose 5-phosphate (R01530, EC 5.3.1.13). Catalysed by arabinose-5-phosphate isomerase: EIB71_10865.
